One subsystem of 588.252 (emmamglass/ProbioticsAndWomensHealth), a genome-scale metabolic model of Providencia stuartii: 4 reactions and 1 gene.
The model file names no subsystems; reactions are grouped by the subsystem or pathway that their identifiers have in BiGG, VMH, KEGG or MetaCyc, so a group may be only a fragment of its pathway.
Identifiers like hch:HCH_01597 are KEGG genes, often of other species, which seem to stand in for this genome's matching genes.

reaction | equation | compartment | EC | gene rule | PMID
5alpha-cholest-7-en-3beta-ol, NAD(P)H:oxygen 5-oxidoreductase | Episterol + NADP <-> 5-Dehydroepisterol + NADPH + H+ | cytosol | 1.14.21.6 | hch:HCH_01597 | -
R07491 | Episterol <-> 2 H+ + 5-Dehydroepisterol | cytosol | 1.14.21.6, 1.3.3.- | hch:HCH_01597 | -
rxn07317 | delta7-Avenasterol <-> 5-Dehydroavenasterol + 2 H+ | cytosol | 1.14.21.6 | hch:HCH_01597 | -
Delta7-Sterol-C5(6)-Desaturase | Lathosterol + NADPH + O2 + H+ -> Provitamin D3 + 2 H2O + NADP | cytosol | 1.14.21.6 | hch:HCH_01597 | -

Subsystem: Steroid biosynthesis